NAD metabolism in Staphylococcus aureus subsp aureus CIG2018
Subsystem of AGORA2 Staphylococcus aureus subsp aureus CIG2018, a genome-scale metabolic model of Staphylococcus aureus subsp aureus CIG2018, version 2.01. It holds 10 reactions and 9 genes.

- ATP + NAD+ => ADP + H+ + NADP+ in the cytosol. NAD Kinase (EC 2.7.1.23), encoded by DH52_RS10340.
- dTTP + NAD+ => dTDP + H+ + NADP+ in the cytosol. NAD kinase (dTTP) (EC 2.7.1.23), encoded by DH52_RS10340.
- phosphate + N-Ribosylnicotinamide <=> H+ + Nicotinamide + alpha-D-Ribose 1-phosphate in the cytosol. Purine-Nucleoside Phosphorylase (EC 2.4.2.-, 2.4.2.1), encoded by DH52_RS07125 or DH52_RS17585.
- H2O + Nicotinamide => Nicotinate + Ammonium in the cytosol. nicotinamidase (EC 3.5.1.19), encoded by DH52_RS16430.
- H+ + Nicotinate + 5-Phospho-alpha-D-ribose 1-diphosphate => Nicotinate D-ribonucleotide + Diphosphate in the cytosol. NAPRTase (EC 2.4.2.11), encoded by DH52_RS16400.
- ATP + H+ + Nicotinate D-ribonucleotide => Deamino-NAD+ + Diphosphate in the cytosol. Nicotinate-Nucleotide Adenylyltransferase (EC 2.7.7.1, 2.7.7.18), encoded by 931450.3.1949_4.peg.
- ATP + Deamino-NAD+ + Ammonium => AMP + H+ + NAD+ + Diphosphate in the cytosol. NAD synthase (nh3) (EC 6.3.1.5, 6.3.5.1), encoded by 931450.3.2417.peg.
- 5,6-Dimethylbenzimidazole + Nicotinate D-ribonucleotide => N1-(5-Phospho-alpha-D-ribosyl)-5,6-dimethylbenzimidazole + H+ + Nicotinate in the cytosol. Nicotinate-nucleotide dimethylbenzimidazole phosphoribosyltransferase (EC 2.4.2.21), no gene assigned.
- H+ + Nicotinate + alpha-D-Ribose 1-phosphate <=> Nicotinate D-ribonucleoside + phosphate in the cytosol. nucleotide phosphatase (EC 2.4.2.1), encoded by DH52_RS07125 or DH52_RS17585.
- H2O + Nicotinate D-ribonucleotide => Nicotinate D-ribonucleoside + phosphate in the cytosol. Nicotinate D-Ribonucleotide Phosphohydrolase (EC 3.1.3.-, 3.1.3.5), encoded by DH52_RS18835 or DH52_RS06650.